One subsystem of Lactobacillus delbrueckii subsp. bulgaricus ATCC BAA-365 (Tjmoutinho/Lactobacillus), a genome-scale metabolic model of Lactobacillus delbrueckii subsp. bulgaricus: 6 reactions and 6 genes.
The model file names no subsystems; reactions are grouped by the subsystem or pathway that their identifiers have in BiGG, VMH, KEGG or MetaCyc, so a group may be only a fragment of its pathway.

1. L-ornithine carboxy-lyase (putrescine-forming), EC 4.1.1.17
   Ornithine + H+ -> CO2 + Putrescine  (cytosol)
   Genes: (321956_._7_._peg_._1607 or 321956_._7_._peg_._487) or 321956_._7_._peg_._1149

2. 1-Pyrroline-4-hydroxy-2-carboxylate aminohydrolase (decyclizing), EC 3.5.4.22
   NH3 + 2,5-Dioxopentanoate -> H2O + H+ + 1-Pyrroline-4-hydroxy-2-carboxylate  (cytosol)
   Genes: 321956_._7_._peg_._1882 or 321956_._7_._peg_._1883

3. L-glutamate 5-semialdehyde dehydratase (spontaneous)
   L-Glutamate5-semialdehyde -> H2O + H+ + 1-Pyrroline-5-carboxylate  (cytosol)

4. gamma-glutamyl-gamma aminobutyric acid dehydrogenase, EC 1.2.1.-
   H2O + NADP + gamma-glutamyl-gamma-butyraldehyde -> NADPH + 2 H+ + gamma-Glutamyl-GABA  (cytosol)
   Genes: 321956_._7_._peg_._1227

5. 4-aminobutanal:NAD+ 1-oxidoreductase, EC 1.2.1.-, 1.2.1.19, 1.2.1.3
   H2O + NAD + 4-Aminobutanal -> NADH + 2 H+ + GABA  (cytosol)
   Genes: 321956_._7_._peg_._1227

6. rxn05126, EC 1.2.1.-
   H2O + NAD + gamma-glutamyl-gamma-butyraldehyde -> NADH + 2 H+ + gamma-Glutamyl-GABA  (cytosol)
   Genes: 321956_._7_._peg_._1227

Subsystem: Arginine and proline metabolism